One subsystem of Escherichia_15 (cgj-tang/MAMBO_MCMC_run), a genome-scale metabolic model of Escherichia coli MS 21-1: 16 reactions and 25 genes.
The model file names no subsystems; reactions are grouped by the subsystem or pathway that their identifiers have in BiGG, VMH, KEGG or MetaCyc, so a group may be only a fragment of its pathway.

1. S methylmalonyl CoA carboxy lyase propanoyl CoA forming, EC 4.1.1.41, 4.1.1.94, 7.2.4.3
   H+ + D-methylmalonyl-CoA -> CO2 + Propionyl-CoA  (cytosol_0)
   Genes: fig|749527.3.peg.960

2. (S)-2-Methyl-3-oxopropanoyl-CoA:pyruvate carboxyltransferase, EC 2.1.3.1
   Pyruvate + D-methylmalonyl-CoA <-> Oxaloacetate + Propionyl-CoA  (cytosol_0)
   Genes: fig|749527.3.peg.877

3. Malonyl CoA pyruvate carboxytransferase, EC 2.1.3.1
   Pyruvate + Malonyl-CoA <-> Acetyl-CoA + Oxaloacetate  (cytosol_0)
   Genes: fig|749527.3.peg.877

4. Acetoacetyl-CoA:acetate CoA-transferase, EC 2.8.3.-, 2.8.3.8
   Acetate + Acetoacetyl-CoA <-> Acetyl-CoA + Acetoacetate  (cytosol_0)
   Genes: ((fig|749527.3.peg.3514) or (fig|749527.3.peg.1736)) and ((fig|749527.3.peg.1737) or (fig|749527.3.peg.3514))

5. propanoyl CoA oxaloacetate C propanoyltransferase thioester hydrolysing 1 carboxyethyl forming, EC 2.3.3.5, 4.1.3.31
   H2O + Oxaloacetate + Propionyl-CoA -> CoA + H+ + 2-Methylcitrate  (cytosol_0)
   Genes: (fig|749527.3.peg.2525) or (fig|749527.3.peg.4273)

6. 2-Hydroxybutane-1,2,3-tricarboxylate hydro-lyase, EC 4.2.1.79
   2-Methylcitrate <-> H2O + cis-2-Methylaconitate  (cytosol_0)
   Genes: fig|749527.3.peg.2524

7. (2S,3R)-3-Hydroxybutane-1,2,3-tricarboxylate hydro-lyase, EC 4.2.1.99
   Methylisocitrate <-> H2O + cis-2-Methylaconitate  (cytosol_0)
   Genes: (fig|749527.3.peg.390) or (fig|749527.3.peg.3223)

8. propanoyl CoA formate C propanoyltransferase, EC 2.3.1.-, 2.3.1.54
   CoA + 2-Oxobutyrate <-> Formate + Propionyl-CoA  (cytosol_0)
   Genes: ((fig|749527.3.peg.1973) or (fig|749527.3.peg.2760) or (fig|749527.3.peg.4399) or (fig|749527.3.peg.2416) or (fig|749527.3.peg.915)) or (fig|749527.3.peg.2760)

9. propanoyl CoA phosphate propanoyltransferase, EC 2.3.1.-, 2.3.1.222, 2.3.1.8
   Phosphate + Propionyl-CoA <-> CoA + Propionyl phosphate  (cytosol_0)
   Genes: fig|749527.3.peg.1630

10. ATP propanoate phosphotransferase, EC 2.7.2.1, 2.7.2.15
   ATP + Propionate <-> ADP + Propionyl phosphate  (cytosol_0)
   Genes: ((fig|749527.3.peg.1822) or (fig|749527.3.peg.2761) or (fig|749527.3.peg.909)) or ((fig|749527.3.peg.2761) or (fig|749527.3.peg.909)) or ((fig|749527.3.peg.909) or (fig|749527.3.peg.2761))

11. Propanoate:CoA ligase (ADP-forming), EC 6.2.1.13
   ATP + CoA + Propionate <-> ADP + Phosphate + Propionyl-CoA  (cytosol_0)
   Genes: unknown gene and (fig|749527.3.peg.2523)

12. 2S 3R 3 hydroxybutane 1 2 3 tricarboxylate pyruvate lyase succinate forming, EC 4.1.3.30
   Methylisocitrate <-> Pyruvate + Succinate  (cytosol_0)
   Genes: fig|749527.3.peg.2526

13. 3 oxopropanoate NADP oxidoreductase CoA malonylating, EC 1.2.1.-, 1.2.1.18, 1.2.1.75
   NADP + CoA + 3-Oxopropanoate <-> NADPH + H+ + Malonyl-CoA  (cytosol_0)
   Genes: fig|749527.3.peg.2077

14. glycerone phosphate phosphate lyase methylglyoxal forming, EC 4.2.3.3
   Glycerone-phosphate -> Phosphate + 2-Oxopropanal  (cytosol_0)
   Genes: fig|749527.3.peg.2504

15. Propane-1,2-diol:NAD+ oxidoreductase, EC 1.1.1.77
   NAD + 1,2-Propanediol <-> NADH + H+ + L-Lactaldehyde  (cytosol_0)
   Genes: (fig|749527.3.peg.1207) or (fig|749527.3.peg.1207)

16. 2-Hydroxybutyrate:NAD+ oxidoreductase, EC 1.1.1.27
   NAD + 2-Hydroxybutyrate <-> NADH + H+ + 2-Oxobutyrate  (cytosol_0)
   Genes: fig|749527.3.peg.3819

Subsystem: Propanoate metabolism